One carbon pool by folate in an organism or community that the file does not name
Subsystem of FNED7-bin-3_model_KBase_model (celawson87/reverseEcology), a genome-scale metabolic model of an organism or community that the file does not name. It holds 6 reactions and 4 genes.
The model file names no subsystems; reactions are grouped by the subsystem or pathway that their identifiers have in BiGG, VMH, KEGG or MetaCyc, so a group may be only a fragment of its pathway.

reaction | equation | compartment | EC | gene rule | PMID
rxn00907_c0: 5,10-methylenetetrahydrofolate:NADP+ oxidoreductase | NADP + 5-10-Methylenetetrahydrofolate <-> NADPH + 5-10-Methenyltetrahydrofolate | cytosol_0 | 1.5.1.5 | (FNED7-bin-3.genome.CDS.4231) and (FNED7-bin-3.genome.CDS.4231) | -
rxn01211_c0: 5,10-Methenyltetrahydrofolate 5-hydrolase(decyclizing) | H2O + 5-10-Methenyltetrahydrofolate <-> H+ + 10-Formyltetrahydrofolate | cytosol_0 | 3.5.4.9 | (FNED7-bin-3.genome.CDS.4231) and (FNED7-bin-3.genome.CDS.4231) | -
rxn03005_c0: rxn03005 | 2 H+ + Tetrahydrofolate + N-Formyl-GAR <-> H2O + 5-10-Methenyltetrahydrofolate + GAR | cytosol_0 | 2.1.2.2 | FNED7-bin-3.genome.CDS.4245 | -
rxn01652_c0: S Aminomethyldihydrolipoylprotein 6S tetrahydrofolate aminomethyltransferase ammonia forming | H2O + 5-10-Methenyltetrahydrofolate <-> H+ + 5-Formyltetrahydrofolate | cytosol_0 | 2.1.2.10 | FNED7-bin-3.genome.CDS.4245 | -
rxn02283_c0: 5-Formyltetrahydrofolate:L-glutamate N-formiminotransferase | L-Glutamate + 5-Formyltetrahydrofolate <-> H+ + Tetrahydrofolate + N-Formyl-L-glutamate | cytosol_0 | 2.1.2.5 | FNED7-bin-3.genome.CDS.4653 | -
rxn01653_c0: 5-Formyltetrahydrofolate cyclo-ligase (ADP-forming) | ATP + 5-Formyltetrahydrofolate -> ADP + Phosphate + 5-10-Methenyltetrahydrofolate | cytosol_0 | 6.3.3.2 | FNED7-bin-3.genome.CDS.4091 | -

Genes: FNED7-bin-3.genome.CDS.4231, FNED7-bin-3.genome.CDS.4653, FNED7-bin-3.genome.CDS.4091, FNED7-bin-3.genome.CDS.4245